One subsystem of GCA_900106755.1 (dienerlab/2026_strain_course), a genome-scale metabolic model of an organism or community that the file does not name: 30 reactions and 9 genes.

- H2O + ATP => H+ + ADP + Phosphate in the cytosol. ATP phosphohydrolase (protein-secreting) (EC 7.1.2.2), encoded by FNNN01000005_1_8 or FNNN01000012_1_62 or FNNN01000005_1_16 or FNNN01000031_1_43.
- H2O + NAD => 2 H+ + AMP + Nicotinamide ribonucleotide in the cytosol. NAD+ phosphohydrolase (EC 3.6.1.23, 3.6.1.9), encoded by FNNN01000004_1_20 or FNNN01000016_1_117.
- ATP + 2'-Deoxy-5-hydroxymethylcytidine-5'-diphosphate <=> ADP + 2'-Deoxy-5-hydroxymethylcytidine-5'-triphosphate in the cytosol. ATP:2'-deoxy-5-hydroxymethylcytidine-5'-diphosphate phosphotransferase (EC 2.7.4.6), encoded by FNNN01000001_1_263.
- ATP + UDP <=> ADP + UTP in the cytosol. ATP:UDP phosphotransferase (EC 2.7.4.6), encoded by FNNN01000001_1_263.
- H2O + UTP => 2 H+ + PPi + UMP in the cytosol. Uridine triphosphate pyrophosphohydrolase (EC 3.6.1.23, 3.6.1.9), encoded by FNNN01000004_1_20 or FNNN01000016_1_117.
- H2O + FAD => 2 H+ + AMP + FMN in the cytosol. FAD nucleotidohydrolase (EC 3.6.1.23, 3.6.1.9), encoded by FNNN01000004_1_20 or FNNN01000016_1_117.
- H2O + UDP-glucose => 2 H+ + UMP + Glucose-1-phosphate in the cytosol. UDP-glucose glucophosphohydrolase (EC 3.6.1.23, 3.6.1.9), encoded by FNNN01000004_1_20 or FNNN01000016_1_117.
- ATP + GDP <=> ADP + GTP in the cytosol. ATP:GDP phosphotransferase (EC 2.7.4.6), encoded by FNNN01000001_1_263.
- ATP + NDP <=> ADP + NTP in the cytosol. ATP:nucleoside-diphosphate phosphotransferase (EC 2.7.4.6), encoded by FNNN01000001_1_263.
- H2O + GTP => 2 H+ + PPi + GMP in the cytosol. GTP diphosphohydrolase (diphosphate-forming) (EC 3.6.1.23, 3.6.1.9), encoded by FNNN01000004_1_20 or FNNN01000016_1_117.
- H2O + 3-phosphoadenylylsulfate => 2 H+ + Adenosine 3-5-bisphosphate + Sulfate in the cytosol. 3'-phosphoadenylyl-sulfate sulfohydrolase (EC 3.6.1.23, 3.6.1.9), encoded by FNNN01000004_1_20 or FNNN01000016_1_117.
- ATP + CDP <=> ADP + CTP in the cytosol. ATP:CDP phosphotransferase (EC 2.7.4.6), encoded by FNNN01000001_1_263.
- ATP + IDP <=> ADP + ITP in the cytosol. ATP:IDP phosphotransferase (EC 2.7.4.6), encoded by FNNN01000001_1_263.
- H2O + ITP => 2 H+ + PPi + IMP in the cytosol. Inosine 5'-triphosphate pyrophosphohydrolase (EC 3.6.1.23, 3.6.1.9), encoded by FNNN01000004_1_20 or FNNN01000016_1_117.
- ATP + dADP <=> ADP + dATP in the cytosol. ATP:dADP phosphotransferase (EC 2.7.4.6), encoded by FNNN01000001_1_263.
- ATP + dTDP <=> ADP + TTP in the cytosol. ATP:dTDP phosphotransferase (EC 2.7.4.6), encoded by FNNN01000001_1_263.
- ATP + dCDP <=> ADP + dCTP in the cytosol. ATP:dCDP phosphotransferase (EC 2.7.4.6), encoded by FNNN01000001_1_263.
- ATP + dUDP <=> ADP + dUTP in the cytosol. ATP:dUDP phosphotransferase (EC 2.7.4.6), encoded by FNNN01000001_1_263.
- H2O + dUTP => 2 H+ + PPi + dUMP in the cytosol. dUTP nucleotidohydrolase (EC 3.6.1.23, 3.6.1.9), encoded by FNNN01000004_1_20 or FNNN01000016_1_117.
- H2O + XTP => 2 H+ + PPi + XMP in the cytosol. XTP pyrophosphohydrolase (EC 3.6.1.23, 3.6.1.9), encoded by FNNN01000004_1_20 or FNNN01000016_1_117.
- H2O + Deamido-NAD => 2 H+ + AMP + Nicotinate ribonucleotide in the cytosol. Deamino-NAD+ nucleotidohydrolase (EC 3.6.1.23, 3.6.1.9), encoded by FNNN01000004_1_20 or FNNN01000016_1_117.
- H2O + Dephospho-CoA => 2 H+ + AMP + Phosphopantetheine in the cytosol. Dephospho-CoA nucleotidohydrolase (EC 3.6.1.23, 3.6.1.9), encoded by FNNN01000004_1_20 or FNNN01000016_1_117.
- ATP + dIDP <=> ADP + dITP in the cytosol. ATP:dIDP phosphotransferase (EC 2.7.4.6), encoded by FNNN01000001_1_263.
- H2O + dITP => 2 H+ + PPi + dIMP in the cytosol. 2'-Deoxyinosine-5'-triphosphate pyrophosphohydrolase (EC 3.6.1.23, 3.6.1.9), encoded by FNNN01000004_1_20 or FNNN01000016_1_117.
- H2O + Dinucleotide => 2 Mononucleotide in the cytosol. Dinucleotide nucleotidohydrolase (EC 3.6.1.23, 3.6.1.9), encoded by FNNN01000004_1_20 or FNNN01000016_1_117.
- ATP + Deoxynucleoside phosphate <=> ADP + Deoxynucleoside diphosphate in the cytosol. ATP:deoxynucleoside-phosphate phosphotransferase (EC 2.7.4.25, 2.7.4.14, 2.7.4.13), encoded by FNNN01000002_1_149.
- H2O + 6-Thioinosine-5'-triphosphate => H+ + PPi + 6-Thioinosine 5'-monophosphate in the cytosol. inosine triphosphate pyrophosphatase (EC 3.6.1.23, 3.6.1.9), encoded by FNNN01000004_1_20 or FNNN01000016_1_117.
- H2O + dGTP => 2 H+ + PPi + dGMP in the cytosol. 2'-Deoxyguanosine 5'-triphosphate diphosphohydrolase (EC 3.6.1.23, 3.6.1.9), encoded by FNNN01000004_1_20 or FNNN01000016_1_117.
- H+ + ATP + dGMP <=> ADP + dGDP in the cytosol. ATP:(d)GMP phosphotransferase (EC 2.7.4.8), encoded by FNNN01000002_1_189.
- ATP + dGDP <=> ADP + dGTP in the cytosol. ATP:dGDP phosphotransferase (EC 2.7.4.6), encoded by FNNN01000001_1_263.

Genes: FNNN01000005_1_8, FNNN01000012_1_62, FNNN01000005_1_16, FNNN01000031_1_43, FNNN01000004_1_20, FNNN01000016_1_117, FNNN01000001_1_263, FNNN01000002_1_189, FNNN01000002_1_149

Subsystem: pyrimidine deoxyribonucleotides de novo biosynthesis III